Glycerolipid metabolism - Mycoplasma mycoides subsp. mycoides SC Gladysdale
KEGG pathway mmym00561
Organism: Mycoplasma mycoides subsp. mycoides SC Gladysdale (Prokaryotes > Bacteria > Mycoplasmatota > Mycoplasma)
Projected from a reference pathway through KEGG orthologs, so not all of it need apply to this organism.
Class: Metabolism > Lipid metabolism

Reactions:
- 1-Acyl-sn-glycerol 3-phosphate => Phosphatidate. Phosphatidate + CoA <=> 1-Acyl-sn-glycerol 3-phosphate + Acyl-CoA (R02241, EC 2.3.1.51). Catalysed by 1-acyl-sn-glycerol-3-phosphate acyltransferase: MMS_A0636.
- Glycerol => sn-Glycerol 3-phosphate. ATP + Glycerol <=> ADP + sn-Glycerol 3-phosphate (R00847, EC 2.7.1.30). Catalysed by glycerol kinase: glpK (MMS_A0291).
- Acyl phosphate + sn-Glycerol 3-phosphate => 1-Acyl-sn-glycerol 3-phosphate. Acyl phosphate + sn-Glycerol 3-phosphate <=> 1-Acyl-sn-glycerol 3-phosphate + Orthophosphate (R12241, EC 2.3.1.275). Catalysed by acyl phosphate:glycerol-3-phosphate acyltransferase: plsY (MMS_A0128).
- Glycerone => Glycerone phosphate. Phosphoenolpyruvate + Glycerone <=> Pyruvate + Glycerone phosphate (R01012, EC 2.7.1.121). Catalysed by phosphoenolpyruvate---glycerone phosphotransferase subunit DhaK: dhaK (MMS_A0818); phosphoenolpyruvate---glycerone phosphotransferase subunit DhaL: dhaL (MMS_A0308); phosphoenolpyruvate---glycerone phosphotransferase subunit DhaM: MMS_A0309.
- Acyl-[acyl-carrier protein] => Acyl phosphate. Acyl-[acyl-carrier protein] + Orthophosphate <=> Acyl phosphate + Acyl-carrier protein (R12240, EC 2.3.1.274). Catalysed by phosphate acyltransferase: plsX (MMS_A0528).
